Organism: Escherichia coli
Category: Metabolite Pathway / Metabolic

## Description
Phospholipids are membrane components in E. coli. The major phospholipids of E. coli are phosphatidylethanolamine, phosphatidylglycerol, and cardiolipin. All phospholipids contain sn-glycerol-3-phosphate esterified with fatty acids at the sn-1 and sn-2 positions. The reaction starts from a glycerone phosphate (dihydroxyacetone phosphate) produced in glycolysis. The glycerone phosphate is transformed into an sn-glycerol 3-phosphate (glycerol 3 phosphate) by NADPH-driven glycerol-3-phosphate dehydrogenase. sn-Glycerol 3-phosphate is transformed to a 1-acyl-sn-glycerol 3-phosphate (lysophosphatidic acid). This can be achieved by an sn-glycerol-3-phosphate acyltransferase that interacts either with a long-chain acyl-CoA or with an acyl-[acp]. The 1-acyl-sn-glycerol 3-phosphate is transformed into a 1,2-diacyl-sn-glycerol 3-phosphate (phosphatidic acid) through a 1-acylglycerol-3-phosphate O-acyltransferase. This compound is then converted into a CPD-diacylglycerol through a CTP phosphatidate cytididyltransferase. CPD-diacylglycerol can be transformed either into an L-1-phosphatidylserine or an L-1-phosphatidylglycerol-phosphate through a phosphatidylserine synthase or a phosphatidylglycerophosphate synthase, respectively. The L-1-phosphatidylserine transforms into L-1-phosphatidylethanolamine through a phosphatidylserine decarboxylase. On the other hand, L-1-phosphatidylglycerol-phosphate gets transformed into an L-1-phosphatidyl-glycerol through a phosphatidylglycerophosphatase. These 2 products combine to produce a cardiolipin and an ethanolamine. The L-1 phosphatidyl-glycerol can also interact with cardiolipin synthase resulting in a glycerol and a cardiolipin.

## Reactions
1. Dihydroxyacetone phosphate + Hydrogen Ion + NADPH => NADP + Glycerol 3-phosphate; catalysed by glycerol-3-phosphate dehydrogenase (aerobic) (gpsA); EC 1.1.1.94
2. Acyl carrier protein (acpP) + Glycerol 3-phosphate => Acyl carrier protein (acpP) + LPA(18:1(9Z)/0:0); catalysed by Glycerol-3-phosphate acyltransferase (plsB)
3. LPA(18:1(9Z)/0:0) + Stearoyl-CoA => Coenzyme A + DG(19:1(9Z)/18:1(9Z)/0:0); catalysed by 1-acyl-sn-glycerol-3-phosphate acyltransferase (plsC)
4. Cytidine triphosphate + Hydrogen Ion + DG(19:1(9Z)/18:1(9Z)/0:0) => CDP-DG(19:1(9Z)/18:1(9Z)) + Pyrophosphate; catalysed by Phosphatidate cytidylyltransferase (cdsA)
5. CDP-DG(19:1(9Z)/18:1(9Z)) + L-Serine => Cytidine monophosphate + PS(16:0/18:0) + Hydrogen Ion; catalysed by CDP-diacylglycerol--serine O-phosphatidyltransferase (pssA)
6. CDP-DG(19:1(9Z)/18:1(9Z)) + Glycerol 3-phosphate => Cytidine monophosphate + PGP(16:0/16:0) + Hydrogen Ion; catalysed by CDP-diacylglycerol--glycerol-3-phosphate 3-phosphatidyltransferase (pgsA); EC 2.7.8.5
7. Acyl carrier protein (acpP) + LPA(18:1(9Z)/0:0) => Acyl carrier protein (acpP) + DG(19:1(9Z)/18:1(9Z)/0:0); catalysed by 1-acyl-sn-glycerol-3-phosphate acyltransferase (plsC)
8. Octadecenoyl-CoA (N-C18:1CoA) + Glycerol 3-phosphate => Coenzyme A + LPA(18:1(9Z)/0:0); catalysed by Glycerol-3-phosphate acyltransferase (plsB)
9. Water + PGP(18:0/18:0) => PG(16:1(9Z)/18:1(9Z)) + Phosphate; catalysed by phosphatidylglycerophosphatase (pgpB, pgpA)
10. Hydrogen Ion + PS(19:iso/19:iso) => PE(19:iso/19:iso) + Carbon dioxide; catalysed by cardiolipin synthase c (clsC)
11. PG(16:1(9Z)/18:1(9Z)) + PE(19:iso/19:iso) => Ethanolamine + CL(16:1(9Z)/19:0cycv8c/18:1(9Z)/19:0cycv8c); catalysed by cardiolipin synthase c (clsC)

## Linked pathways
glycolysis and pyruvate dehydrogenase (SMP00807)

## Proteins
1-acyl-sn-glycerol-3-phosphate acyltransferase (plsC, P26647); Glycerol-3-phosphate dehydrogenase [NAD(P)+] (gpsA, P0A6S7); Phosphatidylglycerophosphatase A (pgpA, P18200); CDP-diacylglycerol--serine O-phosphatidyltransferase (pssA, P23830); Acyl carrier protein (acpP, P0A6A8); Glycerol-3-phosphate acyltransferase (plsB, P0A7A7); CDP-diacylglycerol--glycerol-3-phosphate 3-phosphatidyltransferase (pgsA, P0ABF8); cardiolipin synthase c (clsC, P75919); Phosphatidate cytidylyltransferase (cdsA, P0ABG1); Phosphatidylglycerophosphatase B (pgpB, P0A924)

## Metabolites
CDP-DG(19:1(9Z)/18:1(9Z)); CL(16:1(9Z)/19:0cycv8c/18:1(9Z)/19:0cycv8c); Carbon dioxide; Coenzyme A; Cytidine monophosphate; Cytidine triphosphate; DG(19:1(9Z)/18:1(9Z)/0:0); Dihydroxyacetone phosphate; Ethanolamine; Glycerol 3-phosphate; Hydrogen Ion; L-Serine; LPA(18:1(9Z)/0:0); NADP; NADPH; Octadecenoyl-CoA (N-C18:1CoA); PE(19:iso/19:iso); PG(16:1(9Z)/18:1(9Z)); PGP(16:0/16:0); PGP(18:0/18:0); PS(16:0/18:0); PS(19:iso/19:iso); Phosphate; Pyrophosphate; Stearoyl-CoA; Water

## References
PMID 26443744, PMID 8041620, PMID 9278503, PMID 16738553, PMID 10074094, PMID 6251087, PMID 6997313, PMID 1557036, PMID 2995358, PMID 2002065, PMID 9205837, PMID 3042771, PMID 7610040, PMID 3003065, PMID 8195097, PMID 9097040, PMID 2846511, PMID 8940025

Pathway: Phospholipid Biosynthesis CL(16:1(9Z)/19:0cycw7/18:1(9Z)/19:0cycw7) (SMP0001652, PW001637)